One subsystem of AGORA2 Bacillus cereus VDM034, a genome-scale metabolic model of Bacillus cereus VDM034, version 2.01: 3 reactions and 1 gene.

1. 3-fluorocyclohexadiene-cis,cis-1,2-diol-1-carboxylate:NAD+oxidoreductase (decarboxylating)
   3-Fluorocyclohexadiene-cis,cis-1,2-diol-1-carboxylate + NAD+ → 3-Fluorocatechol + CO2 + NADH  (cytosol)
   Genes: WP_002189539.1

2. 4-fluorocyclohexadiene-cis,cis-1,2-diol-1-carboxylate:NAD+oxidoreductase (decarboxylating)
   4-Fluorocyclohexadiene-cis,cis-1,2-diol-1-carboxylate + NAD+ ⇌ 4-Fluorocatechol + CO2 + NADH  (cytosol)
   Genes: WP_002189539.1

3. 5-Fluorocyclohexadiene-cis,cis-1,2-diol-1-carboxylate:NAD+oxidoreductase (decarboxylating)
   5-Fluorocyclohexadiene-cis,cis-1,2-diol-1-carboxylate + NAD+ ⇌ 4-Fluorocatechol + CO2 + NADH  (cytosol)
   Genes: WP_002189539.1

Subsystem: Fluorobenzoate degradation